Path2Models BMID000000142381: Xylene degradation
Organism: Rhizobium tropici CIAT 899
5 reactions and 3 genes.
The model assigns no subsystems; reactions are grouped by the KEGG pathway of their KEGG reaction, so a group may be only a fragment of its pathway. Arrows are two-way because the pipeline did not curate directions.

reaction | equation | compartment | EC | gene rule | PMID
MNXR242_i: 4-Methylbenzyl alcohol:NAD+ oxidoreductase | H(+) + NADH(2-) + p-tolualdehyde <=> 4-methylbenzyl alcohol + NAD(+) | intracellular | 1.1.1.90 | RTCIAT899_PA00690 | -
MNXR169_i: R05347 | H(+) + NADH(2-) + m-tolualdehyde <=> 3-methylbenzyl alcohol + NAD(+) | intracellular | 1.1.1.90 | RTCIAT899_PA00690 | -
MNXR16033_i: R05348 | H(+) + NADH(2-) + o-tolualdehyde <=> 2-Methylbenzyl alcohol + NAD(+) | intracellular | 1.1.1.90 | RTCIAT899_PA00690 | -
MNXR15981_i: R05247 | H(+) + NADH(2-) + dioxygen + p-cumate <=> cis-5,6-dihydroxy-4-isopropylcyclohexa-1,3-dienecarboxylate + NAD(+) | intracellular | 1.13.11.-, 1.14.12.- | RTCIAT899_PC07060 | -
MNXR30526_i: 2-Hydroxy-5-methyl-cis,cis-muconate 2-Oxo-5-methyl-cis-muconate isomerase | 2-Hydroxy-5-methyl-cis,cis-muconate <=> 5-methyl-2-oxo-3-hexene-1,6-dioate | intracellular | 5.3.2.- | RTCIAT899_PC03405 | -

Genes: RTCIAT899_PA00690, RTCIAT899_PC07060, RTCIAT899_PC03405